The Consensus Genome-Scale Metabolic Model of Yeast (hongzhonglu/digital_cell_course): Propanoate metabolism
Organism: Saccharomyces cerevisiae S288C
3 reactions and 2 genes.

1. aconitase (r_0117), EC 4.2.1.79
   2-methylcitrate <-> (2S,3R)-3-hydroxybutane-1,2,3-tricarboxylic acid  (mitochondrion)
   Genes: PDH1
   Evidence: PMID 16332871
   MetaNetX MNXR95385

2. methylisocitrate lyase (r_0734), EC 4.1.3.30
   (2S,3R)-3-hydroxybutane-1,2,3-tricarboxylic acid -> pyruvate + succinate  (mitochondrion)
   Genes: ICL2
   Evidence: PMID 16332871
   KEGG R00409; MetaNetX MNXR101415

3. methylglyoxal synthase (r_1936)
   dihydroxyacetone phosphate -> methylglyoxal + phosphate  (cytoplasm)
   KEGG R01016; MetaNetX MNXR101551